Zeatin biosynthesis in Cutibacterium acnes HL001PA1
Subsystem of AGORA2 Cutibacterium acnes HL001PA1, a genome-scale metabolic model of Cutibacterium acnes HL001PA1, version 2.01. It holds 3 reactions and 3 genes.

reaction | equation | compartment | EC | gene rule | PMID
2-Isopentenyl-diphosphate:ATP delta2-isopentenyltransferase | ATP + Dimethylallyl diphosphate + H+ <-> Isopentenyladenosine-5-triphosphate + Diphosphate | cytosol | - | WP_002512993.1 or HMPREF9603_RS01765 | -
O-Acetyl-L-serine acetate-lyase (adding N6-substituted adenine) | O-Acetyl-L-serine + trans-Zeatin <-> Acetate + H+ + Lupinate | cytosol | - | WP_002513958.1 | -
2-Isopentenyl-diphosphate:ADP delta2-isopentenyltransferase | ADP + Dimethylallyl diphosphate + H+ <-> Isopnetenyladenosine-5-diphosphate + Diphosphate | cytosol | - | HMPREF9603_RS01765 or WP_002512993.1 | -

Genes: WP_002512993.1, HMPREF9603_RS01765, WP_002513958.1